One subsystem of AGORA2 Escherichia coli Nissle 1917, a genome-scale metabolic model of Escherichia coli Nissle 1917, version 2.01: 20 reactions and 41 genes.

1. 2-Hydroxy-3-oxoadipate glyoxylate-lyase (carboxylating)
   2-Hydroxy-3-oxoadipate + CO2 ⇌ 2-Oxoglutarate + glyoxylate + H+  (cytosol)
   Genes: ECOLIN_RS13185

2. glyoxalate carboligase, EC 4.1.1.47
   2 glyoxylate + H+ → 2-Hydroxy-3-oxopropanoate + CO2  (cytosol)
   Genes: ECOLIN_RS02955 or WP_001304821.1

3. hydroxypyruvate isomerase, EC 5.3.1.22
   3-hydroxypyruvate ⇌ 2-Hydroxy-3-oxopropanoate  (cytosol)
   Genes: WP_000943566.1 or ECOLIN_RS02960 or ECOLIN_RS15305

4. tartronate semialdehyde reductase irreversible
   2-Hydroxy-3-oxopropanoate + H+ + NADH → D-glycerate + NAD+  (cytosol)
   Genes: (WP_000765831.1 or ECOLIN_RS17960 or ECOLIN_RS02965 or WP_001303675.1) or (WP_000765831.1 or ECOLIN_RS17960 or ECOLIN_RS02965 or WP_001303675.1)

5. Glycerate Kinase, EC 2.7.1.165, 2.7.1.31
   ATP + D-glycerate → D-Glycerate 2-phosphate + ADP + H+  (cytosol)
   Genes: ECOLIN_RS13890 or ECOLIN_RS09130 or WP_001443142.1

6. tartronate semialdehyde reductase, NADP, EC 1.1.1.60
   2-Hydroxy-3-oxopropanoate + H+ + NADPH ⇌ D-glycerate + NADP+  (cytosol)
   Genes: (ECOLIN_RS17960 or WP_001303675.1 or ECOLIN_RS02965 or WP_000765831.1) or (WP_000765831.1 or ECOLIN_RS17960 or WP_001303675.1 or ECOLIN_RS02965)

7. Glyoxylate Oxidase
   glyoxylate + H2O + NAD+ → 2 H+ + NADH + oxalate(2-)  (cytosol)
   Genes: WP_000153502.1 or WP_001075697.1 or WP_000183973.1_B or WP_000183973.1_A or WP_000115964.1

8. Glyoxylate synthase, reversible, EC 2.3.3.9
   CoA + H+ + L-malate ⇌ Acetyl-CoA + glyoxylate + H2O  (cytosol)
   Genes: 316435.3.1746_45.peg or 316435.3.2473_44.peg

9. Formate Dehydrogenase, EC 1.2.1.2
   Formate + NAD+ → CO2 + NADH  (cytosol)
   Genes: ECOLIN_RS08505 or (ECOLIN_RS08495 or ECOLIN_RS08490) or ECOLIN_RS08500 or ECOLIN_RS08610 or (ECOLIN_RS22455 or ECOLIN_RS22450) or ECOLIN_RS22440 or ECOLIN_RS22445 or ECOLIN_RS22460

10. Glycolaldehyde dehydrogenase, EC 1.2.1.21
   glycolaldehyde + H2O + NAD+ ⇌ glycolate + 2 H+ + NADH  (cytosol)
   Genes: ECOLIN_RS08190

11. Glycolate oxidase, EC 1.1.3.15
   glycolate + O2 → glyoxylate + Hydrogen peroxide  (cytosol)
   Genes: ECOLIN_RS17140 and unknown gene

12. Glycolate oxidase, EC 1.1.3.15
   glycolate + Ubiquinone-8 → glyoxylate + Ubiquinol-8  (cytosol)
   Genes: ECOLIN_RS17130 and ECOLIN_RS17140 and ECOLIN_RS17135

13. Glycolate oxidase, EC 1.1.3.15
   glycolate + Menaquinone 8 → glyoxylate + Menaquinol 8  (cytosol)
   Genes: ECOLIN_RS17140 and ECOLIN_RS17130 and ECOLIN_RS17135

14. Glycolate oxidase, EC 1.1.3.15
   2-Demethylmenaquinone 8 + glycolate → 2-Demethylmenaquinol 8 + glyoxylate  (cytosol)
   Genes: ECOLIN_RS17135 and ECOLIN_RS17140 and ECOLIN_RS17130

15. lacaldehyde reductase (S-propane-1,2-diol forming), EC 1.1.1.77
   H+ + (S)-lactaldehyde + NADH ⇌ (S)-propane-1,2-diol + NAD+  (cytosol)
   Genes: (ECOLIN_RS15605 or WP_001350150.1) or (WP_001350150.1 or ECOLIN_RS15605)

16. Phosphoglycolate Phosphatase, EC 3.1.3.18
   2-phosphonatoglycolate(3-) + H2O → glycolate + phosphate  (cytosol)
   Genes: WP_001031712.1 or ECOLIN_RS19340

17. (R,R)-tartrate carboxy-lyase (D-glycerate-forming), irreversible
   H+ + L-tartrate → CO2 + D-glycerate  (cytosol)
   Genes: ECOLIN_RS10030 and ECOLIN_RS10030

18. L(+)-tartrate dehydratase, EC 4.2.1.32
   L-tartrate → H2O + Oxaloacetate  (cytosol)
   Genes: ECOLIN_RS17680 or ECOLIN_RS17675

19. tartrate dehydrogenase, EC 1.1.1.93
   NAD+ + L-tartrate ⇌ H+ + NADH + Oxaloglycolate  (cytosol)
   Genes: (ECOLIN_RS10030 and ECOLIN_RS10030) or ECOLIN_RS10030

20. meso-Tartaric acid:NAD+ oxidoreductase, EC 1.1.1.93
   NAD+ + meso-Tartrate ⇌ H+ + NADH + Oxaloglycolate  (cytosol)
   Genes: (ECOLIN_RS10030 and ECOLIN_RS10030) or ECOLIN_RS10030

Genes: ECOLIN_RS13185, ECOLIN_RS08505, ECOLIN_RS08495, ECOLIN_RS08490, ECOLIN_RS08500, ECOLIN_RS08610, ECOLIN_RS22455, ECOLIN_RS22450, ECOLIN_RS22440, ECOLIN_RS22445, ECOLIN_RS22460, ECOLIN_RS08190, ECOLIN_RS02955, WP_001304821.1, WP_000153502.1, WP_001075697.1, WP_000183973.1_B, WP_000183973.1_A, WP_000115964.1, 316435.3.1746_45.peg, 316435.3.2473_44.peg, ECOLIN_RS13890, ECOLIN_RS09130, WP_001443142.1, ECOLIN_RS17140, ECOLIN_RS17130, ECOLIN_RS17135, WP_000943566.1, ECOLIN_RS02960, ECOLIN_RS15305, ECOLIN_RS15605, WP_001350150.1, WP_001031712.1, ECOLIN_RS19340, ECOLIN_RS10030, ECOLIN_RS17680, ECOLIN_RS17675, WP_000765831.1, ECOLIN_RS17960, ECOLIN_RS02965, WP_001303675.1

Subsystem: Glyoxylate and dicarboxylate metabolism